# Biosynthesis of amino acids - Deinococcus proteolyticus
KEGG pathway dpt01230
Organism: Deinococcus proteolyticus (Prokaryotes > Bacteria > Deinococcota > Deinococcus)
The steps and any description are KEGG's general ones. This genome's genes are matched to them by orthology.
Class: Pathway map

This map presents a modular architecture of the biosynthesis pathways of twenty amino acids, which may be viewed as consisting of the core part and its extensions. The core part is the KEGG module for conversion of three-carbon compounds from glyceraldehyde-3P to pyruvate, together with the pathways around serine and glycine. This KEGG module is the most conserved one in the KEGG MODULE database and is found in almost all the completely sequenced genomes. The extensions are the pathways containing the reaction modules RM001, RM033, RM032, and RM002 for biosynthesis of branched-chain amino acids (left) and basic amino acids (bottom), and the pathways for biosynthesis of histidine and aromatic amino acids (top right). It is interesting to note that the so-called essential amino acids that cannot be synthesized in human and other organisms generally appear in these extensions. Furthermore, the bottom extension of basic amino acids appears to be most divergent containing multiple pathways for lysine biosynthesis and multiple gene sets for arginine biosynthesis.

Valine/isoleucine biosynthesis, pyruvate => valine / 2-oxobutanoate => isoleucine (module M00019, complete in this genome):
1) Pyruvate => (S)-2-Acetolactate. (S)-2-Acetolactate + CO2 <=> 2 Pyruvate (R00226, EC 2.2.1.6). Catalysed by acetolactate synthase I/II/III large subunit: Deipr_0364; acetolactate synthase I/III small subunit: Deipr_0365.
2) (S)-2-Acetolactate <=> 3-Hydroxy-3-methyl-2-oxobutanoic acid (R05071, EC 1.1.1.86). Catalysed by ketol-acid reductoisomerase: Deipr_0366.
3) 3-Hydroxy-3-methyl-2-oxobutanoic acid => (R)-2,3-Dihydroxy-3-methylbutanoate. (R)-2,3-Dihydroxy-3-methylbutanoate + NADP+ <=> 3-Hydroxy-3-methyl-2-oxobutanoic acid + NADPH + H+ (R04440, EC 1.1.1.86). Catalysed by ketol-acid reductoisomerase: Deipr_0366.
Alternative to steps 2-3: (S)-2-Acetolactate => (R)-2,3-Dihydroxy-3-methylbutanoate. (R)-2,3-Dihydroxy-3-methylbutanoate + NADP+ <=> (S)-2-Acetolactate + NADPH + H+ (R04439, EC 1.1.1.86). Catalysed by ketol-acid reductoisomerase: Deipr_0366.
4) (R)-2,3-Dihydroxy-3-methylbutanoate => 3-Methyl-2-oxobutanoic acid. (R)-2,3-Dihydroxy-3-methylbutanoate <=> 3-Methyl-2-oxobutanoic acid + H2O (R04441, EC 4.2.1.9). Catalysed by dihydroxy-acid dehydratase: Deipr_0363.
5) 3-Methyl-2-oxobutanoic acid <=> L-Valine. L-Valine + 2-Oxoglutarate <=> 3-Methyl-2-oxobutanoic acid + L-Glutamate (R01214, EC 2.6.1.42). Catalysed by branched-chain amino acid aminotransferase: Deipr_1510.
6) New starting compound: 2-Oxobutanoate => (S)-2-Aceto-2-hydroxybutanoate. Pyruvate + 2-Oxobutanoate <=> (S)-2-Aceto-2-hydroxybutanoate + CO2 (R08648, EC 2.2.1.6). Catalysed by acetolactate synthase I/II/III large subunit: Deipr_0364; acetolactate synthase I/III small subunit: Deipr_0365.
7) (S)-2-Aceto-2-hydroxybutanoate <=> (R)-3-Hydroxy-3-methyl-2-oxopentanoate (R05069, EC 1.1.1.86). Catalysed by ketol-acid reductoisomerase: Deipr_0366.
8) (R)-3-Hydroxy-3-methyl-2-oxopentanoate => (R)-2,3-Dihydroxy-3-methylpentanoate. (R)-2,3-Dihydroxy-3-methylpentanoate + NADP+ <=> (R)-3-Hydroxy-3-methyl-2-oxopentanoate + NADPH + H+ (R05068, EC 1.1.1.86). Catalysed by ketol-acid reductoisomerase: Deipr_0366.
9) (R)-2,3-Dihydroxy-3-methylpentanoate => (S)-3-Methyl-2-oxopentanoic acid. (R)-2,3-Dihydroxy-3-methylpentanoate <=> (S)-3-Methyl-2-oxopentanoic acid + H2O (R05070, EC 4.2.1.9). Catalysed by dihydroxy-acid dehydratase: Deipr_0363.
10) (S)-3-Methyl-2-oxopentanoic acid <=> L-Isoleucine. L-Isoleucine + 2-Oxoglutarate <=> (S)-3-Methyl-2-oxopentanoic acid + L-Glutamate (R02199, EC 2.6.1.42). Catalysed by branched-chain amino acid aminotransferase: Deipr_1510.

Histidine biosynthesis, PRPP => histidine (module M00026, complete in this genome):
1) 5-Phospho-alpha-D-ribose 1-diphosphate => 1-(5-Phospho-D-ribosyl)-ATP. 1-(5-Phospho-D-ribosyl)-ATP + Diphosphate <=> ATP + 5-Phospho-alpha-D-ribose 1-diphosphate (R01071, EC 2.4.2.17). Catalysed by ATP phosphoribosyltransferase: Deipr_2084.
2) 1-(5-Phospho-D-ribosyl)-ATP => Phosphoribosyl-AMP. 1-(5-Phospho-D-ribosyl)-ATP + H2O <=> Phosphoribosyl-AMP + Diphosphate (R04035, EC 3.6.1.31). Catalysed by phosphoribosyl-AMP cyclohydrolase / phosphoribosyl-ATP pyrophosphohydrolase: Deipr_2078.
3) Phosphoribosyl-AMP => 5-(5-Phospho-D-ribosylaminoformimino)-1-(5-phosphoribosyl)-imidazole-4-carboxamide. Phosphoribosyl-AMP + H2O <=> 5-(5-Phospho-D-ribosylaminoformimino)-1-(5-phosphoribosyl)-imidazole-4-carboxamide (R04037, EC 3.5.4.19). Catalysed by phosphoribosyl-AMP cyclohydrolase / phosphoribosyl-ATP pyrophosphohydrolase: Deipr_2078.
4) 5-(5-Phospho-D-ribosylaminoformimino)-1-(5-phosphoribosyl)-imidazole-4-carboxamide <=> N-(5'-Phospho-D-1'-ribulosylformimino)-5-amino-1-(5''-phospho-D-ribosyl)-4-imidazolecarboxamide (R04640, EC 5.3.1.16). Catalysed by phosphoribosylformimino-5-aminoimidazole carboxamide ribotide isomerase: Deipr_2080.
5) N-(5'-Phospho-D-1'-ribulosylformimino)-5-amino-1-(5''-phospho-D-ribosyl)-4-imidazolecarboxamide => D-erythro-1-(Imidazol-4-yl)glycerol 3-phosphate. N-(5'-Phospho-D-1'-ribulosylformimino)-5-amino-1-(5''-phospho-D-ribosyl)-4-imidazolecarboxamide + L-Glutamine <=> D-erythro-1-(Imidazol-4-yl)glycerol 3-phosphate + 1-(5'-Phosphoribosyl)-5-amino-4-imidazolecarboxamide + L-Glutamate (R04558, EC 4.3.2.10). Catalysed by imidazole glycerol-phosphate synthase subunit HisF: Deipr_2079; imidazole glycerol-phosphate synthase subunit HisH: Deipr_2081.
6) D-erythro-1-(Imidazol-4-yl)glycerol 3-phosphate => 3-(Imidazol-4-yl)-2-oxopropyl phosphate. D-erythro-1-(Imidazol-4-yl)glycerol 3-phosphate <=> 3-(Imidazol-4-yl)-2-oxopropyl phosphate + H2O (R03457, EC 4.2.1.19). Catalysed by imidazoleglycerol-phosphate dehydratase / histidinol-phosphatase: Deipr_2082.
7) 3-(Imidazol-4-yl)-2-oxopropyl phosphate => L-Histidinol phosphate. L-Histidinol phosphate + 2-Oxoglutarate <=> 3-(Imidazol-4-yl)-2-oxopropyl phosphate + L-Glutamate (R03243, EC 2.6.1.9). Catalysed by histidinol-phosphate aminotransferase: Deipr_1702, Deipr_1725.
8) L-Histidinol phosphate => L-Histidinol. L-Histidinol phosphate + H2O <=> L-Histidinol + Orthophosphate (R03013, EC 3.1.3.15). Catalysed by imidazoleglycerol-phosphate dehydratase / histidinol-phosphatase: Deipr_2082.
9) L-Histidinol => L-Histidinal. L-Histidinol + NAD+ <=> L-Histidinal + NADH + H+ (R03012, EC 1.1.1.23). Catalysed by histidinol dehydrogenase: Deipr_2083.
10) L-Histidinal => L-Histidine. L-Histidinal + H2O + NAD+ <=> L-Histidine + NADH + H+ (R01163, EC 1.1.1.23). Catalysed by histidinol dehydrogenase: Deipr_2083.

Tryptophan biosynthesis, chorismate => tryptophan (module M00023, complete in this genome):
1) Chorismate => Anthranilate. Chorismate + Ammonia <=> Anthranilate + Pyruvate + H2O (R00985, EC 4.1.3.27). Catalysed by anthranilate synthase component I: Deipr_2110; anthranilate synthase component II: Deipr_2109. Alternatively: Chorismate + L-Glutamine <=> Anthranilate + Pyruvate + L-Glutamate (R00986, EC 4.1.3.27). Catalysed by anthranilate synthase component I: Deipr_2110; anthranilate synthase component II: Deipr_2109.
2) Anthranilate => N-(5-Phospho-D-ribosyl)anthranilate. N-(5-Phospho-D-ribosyl)anthranilate + Diphosphate <=> Anthranilate + 5-Phospho-alpha-D-ribose 1-diphosphate (R01073, EC 2.4.2.18). Catalysed by anthranilate phosphoribosyltransferase: Deipr_2108.
3) N-(5-Phospho-D-ribosyl)anthranilate <=> 1-(2-Carboxyphenylamino)-1-deoxy-D-ribulose 5-phosphate (R03509, EC 5.3.1.24). Catalysed by indole-3-glycerol phosphate synthase / phosphoribosylanthranilate isomerase: Deipr_2107.
4) 1-(2-Carboxyphenylamino)-1-deoxy-D-ribulose 5-phosphate => Indoleglycerol phosphate. 1-(2-Carboxyphenylamino)-1-deoxy-D-ribulose 5-phosphate <=> Indoleglycerol phosphate + CO2 + H2O (R03508, EC 4.1.1.48). Catalysed by indole-3-glycerol phosphate synthase / phosphoribosylanthranilate isomerase: Deipr_2107.
5) Indoleglycerol phosphate => L-Tryptophan. L-Serine + Indoleglycerol phosphate <=> L-Tryptophan + D-Glyceraldehyde 3-phosphate + H2O (R02722, EC 4.2.1.20). Catalysed by tryptophan synthase alpha chain: Deipr_2105; tryptophan synthase beta chain: Deipr_2106.

Glycolysis, core module involving three-carbon compounds (module M00002, complete in this genome):
1) Glycerone phosphate <=> D-Glyceraldehyde 3-phosphate. D-Glyceraldehyde 3-phosphate <=> Glycerone phosphate (R01015, EC 5.3.1.1). Catalysed by triosephosphate isomerase (TIM): Deipr_0931.
2) D-Glyceraldehyde 3-phosphate <=> 3-Phospho-D-glyceroyl phosphate. D-Glyceraldehyde 3-phosphate + Orthophosphate + NAD+ <=> 3-Phospho-D-glyceroyl phosphate + NADH + H+ (R01061, EC 1.2.1.12). Catalysed by glyceraldehyde 3-phosphate dehydrogenase (phosphorylating): Deipr_0934.
3) 3-Phospho-D-glyceroyl phosphate <=> 3-Phospho-D-glycerate. ATP + 3-Phospho-D-glycerate <=> ADP + 3-Phospho-D-glyceroyl phosphate (R01512, EC 2.7.2.3). Catalysed by phosphoglycerate kinase: Deipr_0933.
4) 3-Phospho-D-glycerate <=> 2-Phospho-D-glycerate. 2-Phospho-D-glycerate <=> 3-Phospho-D-glycerate (R01518, EC 5.4.2.11, 5.4.2.12). Catalysed by 2,3-bisphosphoglycerate-dependent phosphoglycerate mutase: Deipr_0200; 2,3-bisphosphoglycerate-independent phosphoglycerate mutase: Deipr_0135.
5) 2-Phospho-D-glycerate <=> Phosphoenolpyruvate. 2-Phospho-D-glycerate <=> Phosphoenolpyruvate + H2O (R00658, EC 4.2.1.11). Catalysed by enolase 1/2/3: Deipr_0003.
6) Phosphoenolpyruvate => Pyruvate. ATP + Pyruvate <=> ADP + Phosphoenolpyruvate (R00200, EC 2.7.1.40). Catalysed by pyruvate kinase: Deipr_0004.

Threonine biosynthesis, aspartate => homoserine => threonine (module M00018, complete in this genome):
1) L-Aspartate => 4-Phospho-L-aspartate. ATP + L-Aspartate <=> ADP + 4-Phospho-L-aspartate (R00480, EC 2.7.2.4). Catalysed by aspartate kinase: Deipr_0941.
2) 4-Phospho-L-aspartate => L-Aspartate 4-semialdehyde. L-Aspartate 4-semialdehyde + Orthophosphate + NADP+ <=> 4-Phospho-L-aspartate + NADPH + H+ (R02291, EC 1.2.1.11). Catalysed by aspartate-semialdehyde dehydrogenase: Deipr_0985.
3) L-Aspartate 4-semialdehyde => L-Homoserine. L-Homoserine + NAD+ <=> L-Aspartate 4-semialdehyde + NADH + H+ (R01773, EC 1.1.1.3). Catalysed by homoserine dehydrogenase: Deipr_0766. Alternatively: L-Homoserine + NADP+ <=> L-Aspartate 4-semialdehyde + NADPH + H+ (R01775, EC 1.1.1.3). Catalysed by homoserine dehydrogenase: Deipr_0766.
4) L-Homoserine => O-Phospho-L-homoserine. ATP + L-Homoserine <=> ADP + O-Phospho-L-homoserine (R01771, EC 2.7.1.39). Catalysed by homoserine kinase: Deipr_0155.
5) O-Phospho-L-homoserine => L-Threonine. O-Phospho-L-homoserine + H2O <=> L-Threonine + Orthophosphate (R01466, EC 4.2.3.1). Catalysed by threonine synthase: Deipr_1379.

Pentose phosphate pathway, non-oxidative phase, fructose-6P => ribose-5P (module M00007, complete in this genome):
1) D-Fructose 6-phosphate + D-Glyceraldehyde 3-phosphate <=> D-Erythrose 4-phosphate + D-Xylulose 5-phosphate (R01067, EC 2.2.1.1). Catalysed by transketolase: Deipr_0516.
2) D-Erythrose 4-phosphate + D-Fructose 6-phosphate <=> Sedoheptulose 7-phosphate + D-Glyceraldehyde 3-phosphate. Sedoheptulose 7-phosphate + D-Glyceraldehyde 3-phosphate <=> D-Erythrose 4-phosphate + D-Fructose 6-phosphate (R08575, EC 2.2.1.2). Catalysed by transaldolase: Deipr_0948.
3) Sedoheptulose 7-phosphate + D-Glyceraldehyde 3-phosphate <=> D-Ribose 5-phosphate + D-Xylulose 5-phosphate (R01641, EC 2.2.1.1). Catalysed by transketolase: Deipr_0516.
4) D-Xylulose 5-phosphate <=> D-Ribulose 5-phosphate. D-Ribulose 5-phosphate <=> D-Xylulose 5-phosphate (R01529, EC 5.1.3.1). Catalysed by ribulose-phosphate 3-epimerase: Deipr_2015.
5) D-Ribulose 5-phosphate <=> D-Ribose 5-phosphate. D-Ribose 5-phosphate <=> D-Ribulose 5-phosphate (R01056, EC 5.3.1.6). Catalysed by ribose 5-phosphate isomerase A: Deipr_0704.

Serine biosynthesis, glycerate-3P => serine (module M00020, complete in this genome):
1) 3-Phospho-D-glycerate <=> 3-Phosphonooxypyruvate. 3-Phospho-D-glycerate + NAD+ <=> 3-Phosphonooxypyruvate + NADH + H+ (R01513, EC 1.1.1.95). Catalysed by D-3-phosphoglycerate dehydrogenase / 2-oxoglutarate reductase: Deipr_2555.
2) 3-Phosphonooxypyruvate <=> O-Phospho-L-serine. O-Phospho-L-serine + 2-Oxoglutarate <=> 3-Phosphonooxypyruvate + L-Glutamate (R04173, EC 2.6.1.52). Catalysed by phosphoserine aminotransferase: Deipr_2556.
3) O-Phospho-L-serine => L-Serine. O-Phospho-L-serine + H2O <=> L-Serine + Orthophosphate (R00582, EC 3.1.3.3). Catalysed by phosphoserine phosphatase: Deipr_2557.

Citrate cycle, first carbon oxidation, oxaloacetate => 2-oxoglutarate (module M00010, complete in this genome):
1) Oxaloacetate + Acetyl-CoA => Citrate. Citrate + CoA <=> Acetyl-CoA + H2O + Oxaloacetate (R00351, EC 2.3.3.1). Catalysed by citrate synthase: Deipr_0432.
2) Citrate => Isocitrate. Citrate <=> cis-Aconitate + H2O (R01325, EC 4.2.1.3). Catalysed by aconitate hydratase: Deipr_1153. Then: Isocitrate <=> cis-Aconitate + H2O (R01900, EC 4.2.1.3). Catalysed by aconitate hydratase: Deipr_1153. Alternatively: Citrate <=> Isocitrate (R01324, EC 4.2.1.3). Catalysed by aconitate hydratase: Deipr_1153.
3) Isocitrate => 2-Oxoglutarate. Isocitrate + NADP+ <=> Oxalosuccinate + NADPH + H+ (R01899, EC 1.1.1.42). Catalysed by isocitrate dehydrogenase: Deipr_0474. Then: Oxalosuccinate <=> 2-Oxoglutarate + CO2 (R00268, EC 1.1.1.42). Catalysed by isocitrate dehydrogenase: Deipr_0474. Alternatively: Isocitrate + NADP+ <=> 2-Oxoglutarate + CO2 + NADPH + H+ (R00267, EC 1.1.1.42). Catalysed by isocitrate dehydrogenase: Deipr_0474.

Proline biosynthesis, glutamate => proline (module M00015, complete in this genome):
1) L-Glutamate => L-Glutamyl 5-phosphate. ATP + L-Glutamate <=> ADP + L-Glutamyl 5-phosphate (R00239, EC 2.7.2.11). Catalysed by glutamate 5-kinase: Deipr_2213.
2) L-Glutamyl 5-phosphate => L-Glutamate 5-semialdehyde. L-Glutamate 5-semialdehyde + Orthophosphate + NADP+ <=> L-Glutamyl 5-phosphate + NADPH + H+ (R03313, EC 1.2.1.41). Catalysed by glutamate-5-semialdehyde dehydrogenase: Deipr_2212.
3) L-Glutamate 5-semialdehyde => (S)-1-Pyrroline-5-carboxylate. L-Glutamate 5-semialdehyde <=> (S)-1-Pyrroline-5-carboxylate + H2O (R03314). Non-enzymatic.
4) (S)-1-Pyrroline-5-carboxylate => L-Proline. L-Proline + NADP+ <=> (S)-1-Pyrroline-5-carboxylate + NADPH + H+ (R01251, EC 1.5.1.2). Catalysed by pyrroline-5-carboxylate reductase: Deipr_1094.

Arginine biosynthesis, ornithine => arginine (module M00844, complete in this genome):
1) Carbamoyl phosphate + L-Ornithine => L-Citrulline. Carbamoyl phosphate + L-Ornithine <=> Orthophosphate + L-Citrulline (R01398, EC 2.1.3.3). Catalysed by ornithine carbamoyltransferase: Deipr_2085.
2) L-Citrulline + L-Aspartate => N-(L-Arginino)succinate. ATP + L-Citrulline + L-Aspartate <=> AMP + Diphosphate + N-(L-Arginino)succinate (R01954, EC 6.3.4.5). Catalysed by argininosuccinate synthase: Deipr_0527.
3) N-(L-Arginino)succinate => L-Arginine + Fumarate. N-(L-Arginino)succinate <=> Fumarate + L-Arginine (R01086, EC 4.3.2.1). Catalysed by argininosuccinate lyase: Deipr_0528.

Methionine biosynthesis, aspartate => homoserine => methionine (module M00017, partly present):
1) L-Aspartate => 4-Phospho-L-aspartate. Reaction R00480 (Deipr_0941), as in step 1 of module M00018.
2) 4-Phospho-L-aspartate => L-Aspartate 4-semialdehyde. Reaction R02291 (Deipr_0985), as in step 2 of module M00018.
3) L-Aspartate 4-semialdehyde => L-Homoserine. Reaction R01773 (Deipr_0766), as in step 3 of module M00018. Alternatively: Reaction R01775 (Deipr_0766), as in step 3 of module M00018.
4) L-Homoserine => O-Succinyl-L-homoserine. Succinyl-CoA + L-Homoserine <=> CoA + O-Succinyl-L-homoserine (R01777, EC 2.3.1.46). Catalysed by homoserine O-acetyltransferase/O-succinyltransferase: Deipr_2274.
5) O-Succinyl-L-homoserine => L-Cystathionine. Reaction R03260. No gene is listed for this step.
6) From the product of step 3: L-Homoserine => O-Phospho-L-homoserine. Reaction R01771 (Deipr_0155), as in step 4 of module M00018.
7) O-Phospho-L-homoserine => L-Cystathionine. Reaction R13363. No gene is listed for this step.
8) L-Cystathionine => L-Homocysteine. L-Cystathionine + H2O <=> L-Homocysteine + Ammonia + Pyruvate (R01286, EC 4.4.1.13). Catalysed by cysteine-S-conjugate beta-lyase: Deipr_0914.
9) L-Homocysteine => L-Methionine. 5-Methyltetrahydrofolate + L-Homocysteine <=> Tetrahydrofolate + L-Methionine (R00946, EC 2.1.1.13). Catalysed by 5-methyltetrahydrofolate--homocysteine methyltransferase: Deipr_2277.

Lysine biosynthesis, DAP aminotransferase pathway, aspartate => lysine (module M00527, partly present):
1) L-Aspartate => 4-Phospho-L-aspartate. Reaction R00480 (Deipr_0941), as in step 1 of module M00018.
2) 4-Phospho-L-aspartate => L-Aspartate 4-semialdehyde. Reaction R02291 (Deipr_0985), as in step 2 of module M00018.
3) L-Aspartate 4-semialdehyde => (2S,4S)-4-Hydroxy-2,3,4,5-tetrahydrodipicolinate. L-Aspartate 4-semialdehyde + Pyruvate <=> (2S,4S)-4-Hydroxy-2,3,4,5-tetrahydrodipicolinate + H2O (R10147, EC 4.3.3.7). Catalysed by 4-hydroxy-tetrahydrodipicolinate synthase: Deipr_1377.
4) (2S,4S)-4-Hydroxy-2,3,4,5-tetrahydrodipicolinate => 2,3,4,5-Tetrahydrodipicolinate. 2,3,4,5-Tetrahydrodipicolinate + NAD+ + H2O <=> (2S,4S)-4-Hydroxy-2,3,4,5-tetrahydrodipicolinate + NADH + H+ (R04198, EC 1.17.1.8). Catalysed by 4-hydroxy-tetrahydrodipicolinate reductase: Deipr_1378. Alternatively: 2,3,4,5-Tetrahydrodipicolinate + NADP+ + H2O <=> (2S,4S)-4-Hydroxy-2,3,4,5-tetrahydrodipicolinate + NADPH + H+ (R04199, EC 1.17.1.8). Catalysed by 4-hydroxy-tetrahydrodipicolinate reductase: Deipr_1378.
5) 2,3,4,5-Tetrahydrodipicolinate => LL-2,6-Diaminoheptanedioate. LL-2,6-Diaminoheptanedioate + 2-Oxoglutarate <=> 2,3,4,5-Tetrahydrodipicolinate + L-Glutamate + H2O (R07613, EC 2.6.1.83). Catalysed by LL-diaminopimelate aminotransferase: Deipr_1376.
6) LL-2,6-Diaminoheptanedioate => meso-2,6-Diaminoheptanedioate. Reaction R02735. No gene is listed for this step.
7) meso-2,6-Diaminoheptanedioate => L-Lysine. meso-2,6-Diaminoheptanedioate <=> L-Lysine + CO2 (R00451, EC 4.1.1.20). Catalysed by diaminopimelate decarboxylase: Deipr_0627, Deipr_1375.

Shikimate pathway, phosphoenolpyruvate + erythrose-4P => chorismate (module M00022, partly present):
1) Phosphoenolpyruvate + D-Erythrose 4-phosphate => 2-Dehydro-3-deoxy-D-arabino-heptonate 7-phosphate. Phosphoenolpyruvate + D-Erythrose 4-phosphate + H2O <=> 2-Dehydro-3-deoxy-D-arabino-heptonate 7-phosphate + Orthophosphate (R01826, EC 2.5.1.54). Catalysed by 3-deoxy-7-phosphoheptulonate synthase / chorismate mutase: Deipr_0171.
2) 2-Dehydro-3-deoxy-D-arabino-heptonate 7-phosphate => 3-Dehydroquinate. 2-Dehydro-3-deoxy-D-arabino-heptonate 7-phosphate <=> 3-Dehydroquinate + Orthophosphate (R03083, EC 4.2.3.4). Catalysed by 3-dehydroquinate synthase: Deipr_0777.
3) 3-Dehydroquinate => 3-Dehydroshikimate. 3-Dehydroquinate <=> 3-Dehydroshikimate + H2O (R03084, EC 4.2.1.10). Catalysed by 3-dehydroquinate dehydratase II: Deipr_0776.
4) 3-Dehydroshikimate => Shikimate. Reaction R02413. No gene is listed for this step.
5) Shikimate => Shikimate 3-phosphate. ATP + Shikimate <=> ADP + Shikimate 3-phosphate (R02412, EC 2.7.1.71). Catalysed by shikimate kinase: Deipr_0778.
6) Shikimate 3-phosphate => 5-O-(1-Carboxyvinyl)-3-phosphoshikimate. Phosphoenolpyruvate + Shikimate 3-phosphate <=> Orthophosphate + 5-O-(1-Carboxyvinyl)-3-phosphoshikimate (R03460, EC 2.5.1.19). Catalysed by 3-phosphoshikimate 1-carboxyvinyltransferase: Deipr_1002.
7) 5-O-(1-Carboxyvinyl)-3-phosphoshikimate => Chorismate. 5-O-(1-Carboxyvinyl)-3-phosphoshikimate <=> Chorismate + Orthophosphate (R01714, EC 4.2.3.5). Catalysed by chorismate synthase: Deipr_0685.

Phenylalanine biosynthesis, chorismate => phenylpyruvate => phenylalanine (module M00024, partly present):
1) Chorismate <=> Prephenate (R01715, EC 5.4.99.5). Catalysed by 3-deoxy-7-phosphoheptulonate synthase / chorismate mutase: Deipr_0171; chorismate mutase / prephenate dehydratase: Deipr_0356; chorismate mutase / prephenate dehydrogenase: Deipr_0355.
2) Prephenate => Phenylpyruvate. Prephenate <=> Phenylpyruvate + H2O + CO2 (R01373, EC 4.2.1.51). Catalysed by chorismate mutase / prephenate dehydratase: Deipr_0356.
3) Phenylpyruvate => L-Phenylalanine. L-Phenylalanine + 2-Oxoglutarate <=> Phenylpyruvate + L-Glutamate (R00694, EC 2.6.1.9). Catalysed by histidinol-phosphate aminotransferase: Deipr_1702, Deipr_1725.

Tyrosine biosynthesis, chorismate => HPP => tyrosine (module M00025, partly present):
1) Chorismate => Prephenate. Reaction R01715 (Deipr_0171, Deipr_0356, Deipr_0355), as in step 1 of module M00024.
2) Prephenate => 3-(4-Hydroxyphenyl)pyruvate. Prephenate + NAD+ <=> 3-(4-Hydroxyphenyl)pyruvate + CO2 + NADH + H+ (R01728, EC 1.3.1.12). Catalysed by chorismate mutase / prephenate dehydrogenase: Deipr_0355.
3) 3-(4-Hydroxyphenyl)pyruvate => L-Tyrosine. L-Tyrosine + 2-Oxoglutarate <=> 3-(4-Hydroxyphenyl)pyruvate + L-Glutamate (R00734, EC 2.6.1.9). Catalysed by histidinol-phosphate aminotransferase: Deipr_1702, Deipr_1725.

Isoleucine biosynthesis, pyruvate => 2-oxobutanoate (module M00535, partly present):
1) Pyruvate => (R)-2-Methylmalate. Reaction R07399. No gene is listed for this step.
2) (R)-2-Methylmalate => 2-Methylmaleate. (R)-2-Methylmalate <=> 2-Methylmaleate + H2O (R03896, EC 4.2.1.35). Catalysed by 3-isopropylmalate/(R)-2-methylmalate dehydratase large subunit: Deipr_0565; 3-isopropylmalate/(R)-2-methylmalate dehydratase small subunit: Deipr_0566.
3) 2-Methylmaleate => D-erythro-3-Methylmalate. 2-Methylmaleate + H2O <=> D-erythro-3-Methylmalate (R03898, EC 4.2.1.35). Catalysed by 3-isopropylmalate/(R)-2-methylmalate dehydratase large subunit: Deipr_0565; 3-isopropylmalate/(R)-2-methylmalate dehydratase small subunit: Deipr_0566.
4) D-erythro-3-Methylmalate => 2-Oxobutanoate. 2-Oxobutanoate + CO2 + NADH + H+ <=> D-erythro-3-Methylmalate + NAD+ (R00994, EC 1.1.1.85). Catalysed by 3-isopropylmalate dehydrogenase: Deipr_0567.

Formaldehyde assimilation, ribulose monophosphate pathway (module M00345, partly present):
1) D-Ribulose 5-phosphate + Formaldehyde <=> D-arabino-Hex-3-ulose 6-phosphate. Reaction R05338. No gene is listed for this step.
2) D-arabino-Hex-3-ulose 6-phosphate <=> D-Fructose 6-phosphate. Reaction R05339. No gene is listed for this step.
3) D-Fructose 6-phosphate <=> D-Fructose 1,6-bisphosphate. ATP + D-Fructose 6-phosphate <=> ADP + D-Fructose 1,6-bisphosphate (R00756, EC 2.7.1.11). Catalysed by 6-phosphofructokinase 1: Deipr_1157.
4) D-Fructose 1,6-bisphosphate <=> D-Glyceraldehyde 3-phosphate. D-Fructose 1,6-bisphosphate <=> Glycerone phosphate + D-Glyceraldehyde 3-phosphate (R01068, EC 4.1.2.13). Catalysed by fructose-bisphosphate aldolase, class II: Deipr_2020.

Further reactions:
L-Threonine => 2-Oxobutanoate. L-Threonine <=> 2-Oxobutanoate + Ammonia (R00996, EC 4.3.1.19). Catalysed by threonine dehydratase: Deipr_0367.
L-Methionine => S-Adenosyl-L-methionine. Orthophosphate + Diphosphate + S-Adenosyl-L-methionine <=> ATP + L-Methionine + H2O (R00177, EC 2.5.1.6). Catalysed by S-adenosylmethionine synthetase: Deipr_1600.
S-Adenosyl-L-homocysteine => S-Ribosyl-L-homocysteine. S-Adenosyl-L-homocysteine + H2O <=> S-Ribosyl-L-homocysteine + Adenine (R00194, EC 3.2.2.9). Catalysed by adenosylhomocysteine nucleosidase: Deipr_0915.
L-Arginine => L-Ornithine + Urea. L-Arginine + H2O <=> L-Ornithine + Urea (R00551, EC 3.5.3.1). Catalysed by arginase: Deipr_0453.
L-Arogenate => L-Phenylalanine. L-Arogenate <=> L-Phenylalanine + H2O + CO2 (R00691, EC 4.2.1.51). Catalysed by chorismate mutase / prephenate dehydratase: Deipr_0356.
L-Serine => O-Acetyl-L-serine. L-Serine + Acetyl-CoA <=> O-Acetyl-L-serine + CoA (R00586, EC 2.3.1.30). Catalysed by serine O-acetyltransferase: Deipr_2244.
D-Ribose 5-phosphate => 5-Phospho-alpha-D-ribose 1-diphosphate. ATP + D-Ribose 5-phosphate <=> AMP + 5-Phospho-alpha-D-ribose 1-diphosphate (R01049, EC 2.7.6.1). Catalysed by ribose-phosphate pyrophosphokinase: Deipr_0601.
3-Methyl-2-oxobutanoic acid => alpha-Isopropylmalate. alpha-Isopropylmalate + CoA <=> Acetyl-CoA + 3-Methyl-2-oxobutanoic acid + H2O (R01213, EC 2.3.3.13). Catalysed by 2-isopropylmalate synthase: Deipr_0564.
alpha-Isopropylmalate => (2R,3S)-3-Isopropylmalate. (2R,3S)-3-Isopropylmalate <=> alpha-Isopropylmalate (R10170, EC 4.2.1.33). Catalysed by 3-isopropylmalate/(R)-2-methylmalate dehydratase large subunit: Deipr_0565; 3-isopropylmalate/(R)-2-methylmalate dehydratase small subunit: Deipr_0566.
(2R,3S)-3-Isopropylmalate => 4-Methyl-2-oxopentanoate. (2R,3S)-3-Isopropylmalate + NAD+ <=> 4-Methyl-2-oxopentanoate + CO2 + NADH + H+ (R10052, EC 1.1.1.85). Catalysed by 3-isopropylmalate dehydrogenase: Deipr_0567.
L-Glutamate => L-Glutamine. ATP + L-Glutamate + Ammonia <=> ADP + Orthophosphate + L-Glutamine (R00253, EC 6.3.1.2). Catalysed by glutamine synthetase: Deipr_0851.
L-Glutamine => L-Glutamate. 2 L-Glutamate + NADP+ <=> L-Glutamine + 2-Oxoglutarate + NADPH + H+ (R00114, EC 1.4.1.13). Catalysed by glutamate synthase (NADPH) large chain: Deipr_2013; glutamate synthase (NADPH) small chain: Deipr_2014.
Glycine <=> L-Serine. 5,10-Methylenetetrahydrofolate + Glycine + H2O <=> Tetrahydrofolate + L-Serine (R00945, EC 2.1.2.1). Catalysed by glycine hydroxymethyltransferase: Deipr_1567.
L-Serine => Pyruvate. L-Serine <=> Pyruvate + Ammonia (R00220, EC 4.3.1.17, 4.3.1.19). Catalysed by L-serine dehydratase: Deipr_1828, Deipr_1829; threonine dehydratase: Deipr_0367.
(S)-1-Pyrroline-5-carboxylate => L-Proline. L-Proline + NAD+ <=> (S)-1-Pyrroline-5-carboxylate + NADH + H+ (R01248, EC 1.5.1.2). Catalysed by pyrroline-5-carboxylate reductase: Deipr_1094.
O-Acetyl-L-serine => S-Sulfo-L-cysteine. O-Acetyl-L-serine + Thiosulfate <=> S-Sulfo-L-cysteine + Acetate (R03132, EC 2.5.1.144). Catalysed by S-sulfo-L-cysteine synthase (O-acetyl-L-serine-dependent): Deipr_2243.
L-Histidinol => L-Histidine. L-Histidinol + 2 NAD+ + H2O <=> L-Histidine + 2 NADH + 2 H+ (R01158, EC 1.1.1.23). Catalysed by histidinol dehydrogenase: Deipr_2083.
L-Leucine <=> 4-Methyl-2-oxopentanoate. L-Leucine + 2-Oxoglutarate <=> 4-Methyl-2-oxopentanoate + L-Glutamate (R01090, EC 2.6.1.42). Catalysed by branched-chain amino acid aminotransferase: Deipr_1510.

Modules complete in this genome:
Valine/isoleucine biosynthesis, pyruvate => valine / 2-oxobutanoate => isoleucine (M00019)
Serine biosynthesis, glycerate-3P => serine (M00020)
Tryptophan biosynthesis, chorismate => tryptophan (M00023)
Histidine biosynthesis, PRPP => histidine (M00026)
Citrate cycle, first carbon oxidation, oxaloacetate => 2-oxoglutarate (M00010)
Glycolysis, core module involving three-carbon compounds (M00002)
PRPP biosynthesis, ribose-5P => PRPP (M00005)
Pentose phosphate pathway, non-oxidative phase, fructose-6P => ribose-5P (M00007)
Proline biosynthesis, glutamate => proline (M00015)
Threonine biosynthesis, aspartate => homoserine => threonine (M00018)
Isoleucine biosynthesis, threonine => 2-oxobutanoate => isoleucine (M00570)
Leucine biosynthesis, 2-oxoisovalerate => 2-oxoisocaproate (M00432)
Arginine biosynthesis, ornithine => arginine (M00844)
